Transport, biofluid in Homo sapiens (part 43 of 78)
Subsystem of Male whole body metabolic reconstruction, Harvetta. (Digital-Metabolic-Twin-Centre/gpuGEM), a genome-scale metabolic model of Homo sapiens. It holds 19248 reactions and 3 genes.

10116. Exchange of Adrenaline (from[e] toblood) (Thyroidgland_EX_adrnl(e)_[bc])
   Epinephrine [extracellular space] <=> Epinephrine [bc]

10117. Exchange of Adrenaline (from[e] toblood) (Bcells_EX_adrnl(e)_[bc])
   Epinephrine [extracellular space] <=> Epinephrine [bc]

10118. Exchange of Adrenaline (from[e] toblood) (CD4Tcells_EX_adrnl(e)_[bc])
   Epinephrine [extracellular space] <=> Epinephrine [bc]

10119. Exchange of Adrenaline (from[e] toblood) (Nkcells_EX_adrnl(e)_[bc])
   Epinephrine [extracellular space] <=> Epinephrine [bc]

10120. Exchange of Adrenaline (from[e] toblood) (Platelet_EX_adrnl(e)_[bc])
   Epinephrine [extracellular space] <=> Epinephrine [bc]

10121. Adrenaline Secretion via Secretory Vesicle (ATP Driven)Adrenaline (Epinephrine) Transport, Uniport (BBB) (BBB_ADRNL[CSF]upt)
   Epinephrine [bc] => Epinephrine [csf]

10122. Adrenaline Secretion via Secretory Vesicle (ATP Driven)Adrenaline (Epinephrine) Transport, Uniport (BBB) (BBB_ADRNL[CSF]exp)
   Epinephrine [csf] => Epinephrine [bc]

10123. Exchange of Adrenaline (from[e] toblood) (Liver_EX_adrnl(e)_[bc])
   Epinephrine [extracellular space] <=> Epinephrine [bc]

10124. Exchange of Adrenaline (frombloodto[e] (Pancreas_EX_adrnl(e)_[bc])
   Epinephrine [bc] => Epinephrine [extracellular space]

10125. Exchange of Adrenaline (from[e] toblood) (Lung_EX_adrnl(e)_[bc])
   Epinephrine [extracellular space] <=> Epinephrine [bc]

10126. Exchange of Adrenaline (from[e] toblood) (Urinarybladder_EX_adrnl(e)_[bc])
   Epinephrine [extracellular space] <=> Epinephrine [bc]

10127. Exchange of Adrenaline (from[e] toblood) (Stomach_EX_adrnl(e)_[bc])
   Epinephrine [extracellular space] <=> Epinephrine [bc]

10128. Exchange of Adrenaline (from[e] toblood) (RBC_EX_adrnl(e)_[bc])
   Epinephrine [extracellular space] <=> Epinephrine [bc]

10129. Ovary_EX_adrnl(e)_[bc]
   Epinephrine [extracellular space] <=> Epinephrine [bc]

10130. Exchange of Adrenaline (from[e] tocerebrospinal fluid) (Brain_EX_adrnl(e)_[csf])
   Epinephrine [extracellular space] <=> Epinephrine [csf]

10131. Exchange of Sphinganine 1-Phosphate (from[e] toblood) (Heart_EX_sph1p(e)_[bc])
   Sphinganine 1-phosphate [extracellular space] <=> Sphinganine 1-phosphate [bc]

10132. Transport of (2S,3R)-2-Azaniumyl-3-Hydroxyoctadecyl PhosphateTransport of (2S,3R)-2-Azaniumyl-3-Hydroxyoctadecyl Phosphate (BBB) (BBB_SPH1P[CSF]upt)
   Sphinganine 1-phosphate [bc] => Sphinganine 1-phosphate [csf]

10133. Scord_EX_sph1p(e)_[csf]
   Sphinganine 1-phosphate [extracellular space] <=> Sphinganine 1-phosphate [csf]

10134. Transport of (2S,3R)-2-Azaniumyl-3-Hydroxyoctadecyl PhosphateTransport of (2S,3R)-2-Azaniumyl-3-Hydroxyoctadecyl Phosphate (BBB) (BBB_SPH1P[CSF]exp)
   Sphinganine 1-phosphate [csf] => Sphinganine 1-phosphate [bc]

10135. Exchange of Sphinganine 1-Phosphate (from[e] toblood) (Agland_EX_sph1p(e)_[bc])
   Sphinganine 1-phosphate [extracellular space] <=> Sphinganine 1-phosphate [bc]

10136. Exchange of Sphinganine 1-Phosphate (from[e] toblood) (Ovary_EX_sph1p(e)_[bc])
   Sphinganine 1-phosphate [extracellular space] <=> Sphinganine 1-phosphate [bc]

10137. Exchange of Sphinganine 1-Phosphate (from[e] toblood) (Uterus_EX_sph1p(e)_[bc])
   Sphinganine 1-phosphate [extracellular space] <=> Sphinganine 1-phosphate [bc]

10138. Exchange of Sphinganine 1-Phosphate (from[e] toblood) (CD4Tcells_EX_sph1p(e)_[bc])
   Sphinganine 1-phosphate [extracellular space] <=> Sphinganine 1-phosphate [bc]

10139. Exchange of Sphinganine 1-Phosphate (from[e] toblood) (Monocyte_EX_sph1p(e)_[bc])
   Sphinganine 1-phosphate [extracellular space] <=> Sphinganine 1-phosphate [bc]

10140. Kidney_EX_sph1p(e)_[bc]
   Sphinganine 1-phosphate [bc] => Sphinganine 1-phosphate [extracellular space]

10141. Kidney_EX_sph1p(e)_[u]
   Sphinganine 1-phosphate [extracellular space] => Sphinganine 1-phosphate [compartment u]

10142. Exchange of Sphinganine 1-Phosphate (from[e] toblood) (Liver_EX_sph1p(e)_[bc])
   Sphinganine 1-phosphate [extracellular space] <=> Sphinganine 1-phosphate [bc]

10143. Exchange of Sphinganine 1-Phosphate (from[e] toblood) (Lung_EX_sph1p(e)_[bc])
   Sphinganine 1-phosphate [extracellular space] <=> Sphinganine 1-phosphate [bc]

10144. Exchange of Thiamin Monophosphate (from[e] toblood) (Heart_EX_thmmp(e)_[bc])
   Thiamine monophosphate [extracellular space] <=> Thiamine monophosphate [bc]

10145. Exchange of Thiamin Monophosphate (from[e] toblood) (Uterus_EX_thmmp(e)_[bc])
   Thiamine monophosphate [extracellular space] <=> Thiamine monophosphate [bc]

10146. Exchange of Thiamin Monophosphate (from[e] toblood) (RBC_EX_thmmp(e)_[bc])
   Thiamine monophosphate [extracellular space] <=> Thiamine monophosphate [bc]

10147. Kidney_EX_thmmp(e)_[bc]
   Thiamine monophosphate [bc] => Thiamine monophosphate [extracellular space]

10148. Kidney_EX_thmmp(e)_[u]
   Thiamine monophosphate [extracellular space] => Thiamine monophosphate [compartment u]

10149. Thiamine Monophosphate Transport in via Anion AntiportThiamine Monophosphate Transport, MitochondrialThiamine Monophosphate Transport (Passive - Red Blood Cell) (BBB) (BBB_THMMP[CSF]upt)
   Thiamine monophosphate [bc] => Thiamine monophosphate [csf]

10150. Thiamine Monophosphate Transport in via Anion AntiportThiamine Monophosphate Transport, MitochondrialThiamine Monophosphate Transport (Passive - Red Blood Cell) (BBB) (BBB_THMMP[CSF]exp)
   Thiamine monophosphate [csf] => Thiamine monophosphate [bc]

10151. Exchange of Thiamin Monophosphate (from[e] toblood) (Ovary_EX_thmmp(e)_[bc])
   Thiamine monophosphate [extracellular space] <=> Thiamine monophosphate [bc]

10152. Liver_EX_thmmp(e)_[bc]
   Thiamine monophosphate [extracellular space] <=> Thiamine monophosphate [bc]

10153. Spleen_EX_thmmp(e)_[bc]
   Thiamine monophosphate [bc] => Thiamine monophosphate [extracellular space]

10154. Agland_EX_thmmp(e)_[bc]
   Thiamine monophosphate [extracellular space] <=> Thiamine monophosphate [bc]

10155. Exchange of Adipoyl Carnitine (from[e] toblood) (Heart_EX_c6dc(e)_[bc])
   Adipoyl Carnitine [extracellular space] <=> Adipoyl Carnitine [bc]

10156. Kidney_EX_c6dc(e)_[bc]
   Adipoyl Carnitine [bc] => Adipoyl Carnitine [extracellular space]

10157. Kidney_EX_c6dc(e)_[u]
   Adipoyl Carnitine [extracellular space] => Adipoyl Carnitine [compartment u]

10158. Exchange of Sulfocysteine (from[e] toblood) (Heart_EX_sfcys(e)_[bc])
   Cysteine-S-sulfate [extracellular space] <=> Cysteine-S-sulfate [bc]

10159. Exchange of Sulfocysteine (frombloodto[e] (Kidney_EX_sfcys(e)_[bc])
   Cysteine-S-sulfate [bc] => Cysteine-S-sulfate [extracellular space]

10160. Exchange of Sulfocysteine (from[e] toblood) (Kidney_EX_sfcys(e)_[u])
   Cysteine-S-sulfate [extracellular space] => Cysteine-S-sulfate [compartment u]

10161. Exchange of Sulfocysteine (from[e] toblood) (Platelet_EX_sfcys(e)_[bc])
   Cysteine-S-sulfate [extracellular space] <=> Cysteine-S-sulfate [bc]

10162. Exchange of Sulfocysteine (from[e] toblood) (Muscle_EX_sfcys(e)_[bc])
   Cysteine-S-sulfate [extracellular space] <=> Cysteine-S-sulfate [bc]

10163. sIEC_EX_slfcys(e)_[bc]
   Cysteine-S-sulfate [bc] => Cysteine-S-sulfate [extracellular space]

10164. exchange reaction for sulfocysteine (frombloodto[e] (sIEC_EX_SFCYS(e)_[bc])
   Cysteine-S-sulfate [extracellular space] => Cysteine-S-sulfate [bc] Closed in the default model.

10165. Kidney_EX_slfcys(e)_[bc]
   Cysteine-S-sulfate [bc] => Cysteine-S-sulfate [extracellular space]

10166. Heart_EX_slfcys(e)_[bc]
   Cysteine-S-sulfate [extracellular space] <=> Cysteine-S-sulfate [bc]

10167. Platelet_EX_slfcys(e)_[bc]
   Cysteine-S-sulfate [extracellular space] <=> Cysteine-S-sulfate [bc]

10168. Muscle_EX_slfcys(e)_[bc]
   Cysteine-S-sulfate [extracellular space] <=> Cysteine-S-sulfate [bc]

10169. Exchange of Ubiquinone (from[e] toblood) (Heart_EX_q10(e)_[bc])
   Ubiquinone-1 [extracellular space] <=> Ubiquinone-1 [bc]

10170. Exchange of Acetyl-Glycine (from[e] toblood) (Heart_EX_acgly(e)_[bc])
   Acetyl-Glycine [extracellular space] <=> Acetyl-Glycine [bc]

10171. Exchange of Acetyl-Glycine (frombloodto[e] (Kidney_EX_acgly(e)_[bc])
   Acetyl-Glycine [bc] => Acetyl-Glycine [extracellular space]

10172. Exchange of Acetyl-Glycine (from[e] toblood) (Kidney_EX_acgly(e)_[u])
   Acetyl-Glycine [extracellular space] => Acetyl-Glycine [compartment u]

10173. Exchange of Dodecanedioic Acid (from[e] toblood) (Heart_EX_dodecanac(e)_[bc])
   Dodecanedioic Acid [extracellular space] <=> Dodecanedioic Acid [bc]

10174. Kidney_EX_dodecanac(e)_[bc]
   Dodecanedioic Acid [bc] => Dodecanedioic Acid [extracellular space]

10175. Kidney_EX_dodecanac(e)_[u]
   Dodecanedioic Acid [extracellular space] => Dodecanedioic Acid [compartment u]

10176. Exchange of Dodecanedioic Acid (from[e] toblood) (Liver_EX_dodecanac(e)_[bc])
   Dodecanedioic Acid [extracellular space] <=> Dodecanedioic Acid [bc]

10177. Exchange of Acetyl Leucine (from[e] toblood) (Heart_EX_acleu_L(e)_[bc])
   N-Acetylleucine [extracellular space] <=> N-Acetylleucine [bc]

10178. Exchange of Acetyl Leucine (frombloodto[e] (Kidney_EX_acleu_L(e)_[bc])
   N-Acetylleucine [bc] => N-Acetylleucine [extracellular space]

10179. Exchange of Acetyl Leucine (from[e] toblood) (Kidney_EX_acleu_L(e)_[u])
   N-Acetylleucine [extracellular space] => N-Acetylleucine [compartment u]

10180. Exchange of Phosphocreatine (from[e] toblood) (Heart_EX_pcreat(e)_[bc])
   Phosphocreatine [extracellular space] <=> Phosphocreatine [bc]

10181. Exchange of Phosphocreatine (frombloodto[e] (Kidney_EX_pcreat(e)_[bc])
   Phosphocreatine [bc] => Phosphocreatine [extracellular space]

10182. Exchange of Phosphocreatine (from[e] toblood) (Kidney_EX_pcreat(e)_[u])
   Phosphocreatine [extracellular space] => Phosphocreatine [compartment u]

10183. Exchange of Carbon Dioxide (from[e] toblood) (Heart_EX_co2(e)_[bc])
   CO2 [extracellular space] => CO2 [bc]

10184. Exchange of Water (from[e] toblood) (Heart_EX_h2o(e)_[bc])
   H2O [extracellular space] <=> H2O [bc]

10185. Exchange of Sodium (from[e] toblood) (Heart_EX_na1(e)_[bc])
   Sodium [extracellular space] <=> Sodium [bc]

10186. Exchange of Oxugen (from[e] toblood) (Heart_EX_o2(e)_[bc])
   Oxygen [bc] => Oxygen [extracellular space]

10187. Exchange of Phosphate (from[e] toblood) (Heart_EX_pi(e)_[bc])
   Phosphate [extracellular space] <=> Phosphate [bc]

10188. Exchange of Ammonia (from[e] toblood) (Heart_EX_nh4(e)_[bc])
   Ammonia [extracellular space] <=> Ammonia [bc]

10189. Exchange of Lanosterol (from[e] toblood) (Heart_EX_lanost(e)_[bc])
   Lanosterin [extracellular space] <=> Lanosterin [bc]

10190. Exchange of Lanosterol (frombloodto[e] (Kidney_EX_lanost(e)_[bc])
   Lanosterin [bc] => Lanosterin [extracellular space]

10191. Exchange of Lanosterol (from[e] toblood) (Kidney_EX_lanost(e)_[u])
   Lanosterin [extracellular space] => Lanosterin [compartment u]

10192. Exchange of Lanosterol (from[e] toblood) (Thyroidgland_EX_lanost(e)_[bc])
   Lanosterin [extracellular space] <=> Lanosterin [bc]

10193. Exchange of Lanosterol (from[e] toblood) (Pthyroidgland_EX_lanost(e)_[bc])
   Lanosterin [extracellular space] <=> Lanosterin [bc]

10194. Exchange of Lanosterol (from[e] toblood) (Uterus_EX_lanost(e)_[bc])
   Lanosterin [extracellular space] <=> Lanosterin [bc]

10195. Exchange of Lanosterol (from[e] toblood) (Breast_EX_lanost(e)_[bc])
   Lanosterin [extracellular space] <=> Lanosterin [bc]

10196. Exchange of L-Xylulose (from[e] toblood) (Heart_EX_xylu_L(e)_[bc])
   L-Threo-2-pentulose [extracellular space] <=> L-Threo-2-pentulose [bc]

10197. Kidney_EX_xylu_L(e)_[bc]
   L-Threo-2-pentulose [bc] => L-Threo-2-pentulose [extracellular space]

10198. Exchange of L-Xylulose (from[e] toblood) (Kidney_EX_xylu_L(e)_[u])
   L-Threo-2-pentulose [extracellular space] => L-Threo-2-pentulose [compartment u]

10199. BBB_XYLU_L[CSF]upt
   L-Threo-2-pentulose [bc] => L-Threo-2-pentulose [csf]

10200. Exchange of L-Xylulose (from[e] tocerebrospinal fluid) (Brain_EX_xylu_L(e)_[csf])
   L-Threo-2-pentulose [extracellular space] <=> L-Threo-2-pentulose [csf]

10201. Scord_EX_xylu_L(e)_[csf]
   L-Threo-2-pentulose [extracellular space] <=> L-Threo-2-pentulose [csf]

10202. BBB_XYLU_L[CSF]exp
   L-Threo-2-pentulose [csf] => L-Threo-2-pentulose [bc]

10203. Exchange of Ammonioacetone (from[e] toblood) (Heart_EX_aact(e)_[bc])
   Aminoacetone [extracellular space] <=> Aminoacetone [bc]

10204. Exchange of Ammonioacetone (frombloodto[e] (Kidney_EX_aact(e)_[bc])
   Aminoacetone [bc] => Aminoacetone [extracellular space]

10205. Exchange of Ammonioacetone (from[e] toblood) (Kidney_EX_aact(e)_[u])
   Aminoacetone [extracellular space] => Aminoacetone [compartment u]

10206. Exchange of Ammonioacetone (from[e] toblood) (Urinarybladder_EX_aact(e)_[bc])
   Aminoacetone [extracellular space] <=> Aminoacetone [bc]

10207. Exchange of Ammonioacetone (from[e] toblood) (Breast_EX_aact(e)_[bc])
   Aminoacetone [extracellular space] <=> Aminoacetone [bc]

10208. Exchange of L-Arabinitol (from[e] toblood) (Agland_EX_abt(e)_[bc])
   L-Arabitol [extracellular space] <=> L-Arabitol [bc]

10209. Exchange of L-Arabinitol (frombloodto[e] (Kidney_EX_abt(e)_[bc])
   L-Arabitol [bc] => L-Arabitol [extracellular space]

10210. Exchange of L-Arabinitol (from[e] toblood) (Kidney_EX_abt(e)_[u])
   L-Arabitol [extracellular space] => L-Arabitol [compartment u]

10211. 4-Aminobutyrate Transaminase, Reversible, MitochondrialL-Arabinitol 4-DehydrogenaseL-Arabinitol Transport via Passive DiffusionD-Arabitol Transport via DiffusionD-Arabitol Transport in via Proton SymporterL-Arabinitol 4-Dehydrogenase (BBB) (BBB_ABT[CSF]upt)
   L-Arabitol [bc] => L-Arabitol [csf]

10212. 4-Aminobutyrate Transaminase, Reversible, MitochondrialL-Arabinitol 4-DehydrogenaseL-Arabinitol Transport via Passive DiffusionD-Arabitol Transport via DiffusionD-Arabitol Transport in via Proton SymporterL-Arabinitol 4-Dehydrogenase (BBB) (BBB_ABT[CSF]exp)
   L-Arabitol [csf] => L-Arabitol [bc]

10213. Exchange of 1-Alkyl 2-Lysoglycerol 3-Phosphocholine (from[e] toblood) (Agland_EX_ak2lgchol_hs(e)_[bc])
   LysoPC(O-18:0) [extracellular space] <=> LysoPC(O-18:0) [bc]

10214. Exchange of 1-Alkyl 2-Lysoglycerol 3-Phosphocholine (from[e] toblood) (Urinarybladder_EX_ak2lgchol_hs(e)_[bc])
   LysoPC(O-18:0) [extracellular space] <=> LysoPC(O-18:0) [bc]

10215. Exchange of 1-Alkyl 2-Lysoglycerol 3-Phosphocholine (from[e] toblood) (Monocyte_EX_ak2lgchol_hs(e)_[bc])
   LysoPC(O-18:0) [extracellular space] <=> LysoPC(O-18:0) [bc]

10216. Kidney_EX_ak2lgchol_hs(e)_[bc]
   LysoPC(O-18:0) [bc] => LysoPC(O-18:0) [extracellular space]

10217. Kidney_EX_ak2lgchol_hs(e)_[u]
   LysoPC(O-18:0) [extracellular space] => LysoPC(O-18:0) [compartment u]

10218. Exchange of 1-Alkyl 2-Lysoglycerol 3-Phosphocholine (from[e] toblood) (Cervix_EX_ak2lgchol_hs(e)_[bc])
   LysoPC(O-18:0) [extracellular space] <=> LysoPC(O-18:0) [bc]

10219. Colon_EX_ak2lgchol_hs(e)_[bc]
   LysoPC(O-18:0) [bc] => LysoPC(O-18:0) [extracellular space]

10220. Liver_EX_ak2lgchol_hs(e)_[bc]
   LysoPC(O-18:0) [extracellular space] <=> LysoPC(O-18:0) [bc]

10221. Pancreas_EX_ak2lgchol_hs(e)_[bc]
   LysoPC(O-18:0) [bc] => LysoPC(O-18:0) [extracellular space]

10222. Lung_EX_ak2lgchol_hs(e)_[bc]
   LysoPC(O-18:0) [extracellular space] <=> LysoPC(O-18:0) [bc]

10223. Exchange of Elaidic Acid (from[e] toblood) (Agland_EX_elaid(e)_[bc])
   Elaidic acid [extracellular space] <=> Elaidic acid [bc]

10224. Exchange of Elaidic Acid (frombloodto[e] (Colon_EX_elaid(e)_[bc])
   Elaidic acid [bc] => Elaidic acid [extracellular space]

10225. Kidney_EX_elaid(e)_[bc]
   Elaidic acid [bc] => Elaidic acid [extracellular space]

10226. Kidney_EX_elaid(e)_[u]
   Elaidic acid [extracellular space] => Elaidic acid [compartment u]

10227. Liver_EX_elaid(e)_[bc]
   Elaidic acid [extracellular space] <=> Elaidic acid [bc]

10228. Pancreas_EX_elaid(e)_[bc]
   Elaidic acid [bc] => Elaidic acid [extracellular space]

10229. Lung_EX_elaid(e)_[bc]
   Elaidic acid [extracellular space] <=> Elaidic acid [bc]

10230. Adipocytes_EX_elaid(e)_[bc]
   Elaidic acid [extracellular space] <=> Elaidic acid [bc]

10231. Exchange of Hydrogen Peroxide (from[e] toblood) (Agland_EX_h2o2(e)_[bc])
   Hydrogen peroxide [extracellular space] <=> Hydrogen peroxide [bc]

10232. Exchange of 1-Alkyl 2-Acteylglycerol 3-Phosphocholine (Homo Sapiens) (from[e] toblood) (Agland_EX_paf_hs(e)_[bc])
   PC(18:1(9Z)e/2:0) [extracellular space] <=> PC(18:1(9Z)e/2:0) [bc]

10233. Exchange of 1-Alkyl 2-Acteylglycerol 3-Phosphocholine (Homo Sapiens) (from[e] toblood) (Urinarybladder_EX_paf_hs(e)_[bc])
   PC(18:1(9Z)e/2:0) [extracellular space] <=> PC(18:1(9Z)e/2:0) [bc]

10234. Exchange of 1-Alkyl 2-Acteylglycerol 3-Phosphocholine (Homo Sapiens) (from[e] toblood) (Monocyte_EX_paf_hs(e)_[bc])
   PC(18:1(9Z)e/2:0) [extracellular space] <=> PC(18:1(9Z)e/2:0) [bc]

10235. Kidney_EX_paf_hs(e)_[bc]
   PC(18:1(9Z)e/2:0) [bc] => PC(18:1(9Z)e/2:0) [extracellular space]

10236. Kidney_EX_paf_hs(e)_[u]
   PC(18:1(9Z)e/2:0) [extracellular space] => PC(18:1(9Z)e/2:0) [compartment u]

10237. Exchange of 1-Alkyl 2-Acteylglycerol 3-Phosphocholine (Homo Sapiens) (from[e] toblood) (Cervix_EX_paf_hs(e)_[bc])
   PC(18:1(9Z)e/2:0) [extracellular space] <=> PC(18:1(9Z)e/2:0) [bc]

10238. Colon_EX_paf_hs(e)_[bc]
   PC(18:1(9Z)e/2:0) [bc] => PC(18:1(9Z)e/2:0) [extracellular space]

10239. Liver_EX_paf_hs(e)_[bc]
   PC(18:1(9Z)e/2:0) [extracellular space] <=> PC(18:1(9Z)e/2:0) [bc]

10240. Pancreas_EX_paf_hs(e)_[bc]
   PC(18:1(9Z)e/2:0) [bc] => PC(18:1(9Z)e/2:0) [extracellular space]

10241. Spleen_EX_paf_hs(e)_[bc]
   PC(18:1(9Z)e/2:0) [bc] => PC(18:1(9Z)e/2:0) [extracellular space]

10242. Lung_EX_paf_hs(e)_[bc]
   PC(18:1(9Z)e/2:0) [extracellular space] <=> PC(18:1(9Z)e/2:0) [bc]

10243. Exchange of Ubiquinone (from[e] toblood) (Agland_EX_q10(e)_[bc])
   Ubiquinone-1 [extracellular space] <=> Ubiquinone-1 [bc]

10244. Exchange of Carbon Dioxide (from[e] toblood) (Agland_EX_co2(e)_[bc])
   CO2 [extracellular space] => CO2 [bc]

10245. Exchange of Water (from[e] toblood) (Agland_EX_h2o(e)_[bc])
   H2O [extracellular space] <=> H2O [bc]

10246. Exchange of Oxugen (from[e] toblood) (Agland_EX_o2(e)_[bc])
   Oxygen [bc] => Oxygen [extracellular space]

10247. Exchange of Phosphate (from[e] toblood) (Agland_EX_pi(e)_[bc])
   Phosphate [extracellular space] <=> Phosphate [bc]

10248. Exchange of Ppi (from[e] toblood) (Agland_EX_ppi(e)_[bc])
   Pyrophosphate [extracellular space] <=> Pyrophosphate [bc]

10249. Exchange of Ammonia (from[e] toblood) (Agland_EX_nh4(e)_[bc])
   Ammonia [extracellular space] <=> Ammonia [bc]

10250. Exchange of 2-Methyl-3-Hydroxy-Valerate (from[e] toblood) (Agland_EX_2m3hvac(e)_[bc])
   2-Methyl-3-Hydroxy-Valerate [extracellular space] <=> 2-Methyl-3-Hydroxy-Valerate [bc]

10251. Exchange of 2-Methyl-3-Hydroxy-Valerate (frombloodto[e] (Kidney_EX_2m3hvac(e)_[bc])
   2-Methyl-3-Hydroxy-Valerate [bc] => 2-Methyl-3-Hydroxy-Valerate [extracellular space]

10252. Exchange of 2-Methyl-3-Hydroxy-Valerate (from[e] toblood) (Kidney_EX_2m3hvac(e)_[u])
   2-Methyl-3-Hydroxy-Valerate [extracellular space] => 2-Methyl-3-Hydroxy-Valerate [compartment u]

10253. Formation of 2-Methyl-3-Hydroxy-ValerateTransport of 2-Methyl-3-Hydroxy-Valerate (BBB) (BBB_2M3HVAC[CSF]upt)
   2-Methyl-3-Hydroxy-Valerate [bc] => 2-Methyl-3-Hydroxy-Valerate [csf]

10254. Scord_EX_2m3hvac(e)_[csf]
   2-Methyl-3-Hydroxy-Valerate [extracellular space] <=> 2-Methyl-3-Hydroxy-Valerate [csf]

10255. Formation of 2-Methyl-3-Hydroxy-ValerateTransport of 2-Methyl-3-Hydroxy-Valerate (BBB) (BBB_2M3HVAC[CSF]exp)
   2-Methyl-3-Hydroxy-Valerate [csf] => 2-Methyl-3-Hydroxy-Valerate [bc]

10256. Exchange of 2-Methyl-3-Hydroxy-Valerate (from[e] toblood) (Urinarybladder_EX_2m3hvac(e)_[bc])
   2-Methyl-3-Hydroxy-Valerate [extracellular space] <=> 2-Methyl-3-Hydroxy-Valerate [bc]

10257. Exchange of 2-Methyl-3-Hydroxy-Valerate (from[e] toblood) (Thyroidgland_EX_2m3hvac(e)_[bc])
   2-Methyl-3-Hydroxy-Valerate [extracellular space] <=> 2-Methyl-3-Hydroxy-Valerate [bc]

10258. Exchange of 2-Methyl-3-Hydroxy-Valerate (from[e] toblood) (Stomach_EX_2m3hvac(e)_[bc])
   2-Methyl-3-Hydroxy-Valerate [extracellular space] <=> 2-Methyl-3-Hydroxy-Valerate [bc]

10259. Exchange of 2-Methyl-3-Hydroxy-Valerate (from[e] toblood) (Uterus_EX_2m3hvac(e)_[bc])
   2-Methyl-3-Hydroxy-Valerate [extracellular space] <=> 2-Methyl-3-Hydroxy-Valerate [bc]

10260. Exchange of 2-Methyl-3-Hydroxy-Valerate (from[e] toblood) (Breast_EX_2m3hvac(e)_[bc])
   2-Methyl-3-Hydroxy-Valerate [extracellular space] <=> 2-Methyl-3-Hydroxy-Valerate [bc]

10261. Exchange of 2-Methyl-3-Hydroxy-Valerate (from[e] toblood) (Cervix_EX_2m3hvac(e)_[bc])
   2-Methyl-3-Hydroxy-Valerate [extracellular space] <=> 2-Methyl-3-Hydroxy-Valerate [bc]

10262. Exchange of 2-Methyl-3-Hydroxy-Valerate (from[e] toblood) (Bcells_EX_2m3hvac(e)_[bc])
   2-Methyl-3-Hydroxy-Valerate [extracellular space] <=> 2-Methyl-3-Hydroxy-Valerate [bc]

10263. Exchange of 2-Methyl-3-Hydroxy-Valerate (from[e] toblood) (CD4Tcells_EX_2m3hvac(e)_[bc])
   2-Methyl-3-Hydroxy-Valerate [extracellular space] <=> 2-Methyl-3-Hydroxy-Valerate [bc]

10264. Exchange of 2-Methyl-3-Hydroxy-Valerate (from[e] toblood) (Lung_EX_2m3hvac(e)_[bc])
   2-Methyl-3-Hydroxy-Valerate [extracellular space] <=> 2-Methyl-3-Hydroxy-Valerate [bc]

10265. Exchange of 2-Methyl-3-Hydroxy-Valerate (from[e] toblood) (Retina_EX_2m3hvac(e)_[bc])
   2-Methyl-3-Hydroxy-Valerate [extracellular space] <=> 2-Methyl-3-Hydroxy-Valerate [bc]

10266. Exchange of 2-Methyl-3-Hydroxy-Valerate (from[e] toblood) (Pthyroidgland_EX_2m3hvac(e)_[bc])
   2-Methyl-3-Hydroxy-Valerate [extracellular space] <=> 2-Methyl-3-Hydroxy-Valerate [bc]

10267. Exchange of 2-Methyl-3-Hydroxy-Valerate (from[e] toblood) (Ovary_EX_2m3hvac(e)_[bc])
   2-Methyl-3-Hydroxy-Valerate [extracellular space] <=> 2-Methyl-3-Hydroxy-Valerate [bc]

10268. EX_dolichol_L[e] (from[e] toblood) (Agland_EX_dolichol_L(e)_[bc])
   Dolichol-20 [extracellular space] <=> Dolichol-20 [bc]

10269. EX_dolichol_L[e] (frombloodto[e] (Kidney_EX_dolichol_L(e)_[bc])
   Dolichol-20 [bc] => Dolichol-20 [extracellular space]

10270. EX_dolichol_L[e] (from[e] toblood) (Kidney_EX_dolichol_L(e)_[u])
   Dolichol-20 [extracellular space] => Dolichol-20 [compartment u]

10271. Dolichol Diffusion, Human (Liver) (BBB) (BBB_DOLICHOL_L[CSF]upt)
   Dolichol-20 [bc] => Dolichol-20 [csf]

10272. Scord_EX_dolichol_L(e)_[csf]
   Dolichol-20 [extracellular space] <=> Dolichol-20 [csf]

10273. Dolichol Diffusion, Human (Liver) (BBB) (BBB_DOLICHOL_L[CSF]exp)
   Dolichol-20 [csf] => Dolichol-20 [bc]

10274. EX_dolichol_L[e] (from[e] toblood) (Urinarybladder_EX_dolichol_L(e)_[bc])
   Dolichol-20 [extracellular space] <=> Dolichol-20 [bc]

10275. EX_dolichol_L[e] (from[e] toblood) (Ovary_EX_dolichol_L(e)_[bc])
   Dolichol-20 [extracellular space] <=> Dolichol-20 [bc]

10276. EX_dolichol_L[e] (from[e] toblood) (Bcells_EX_dolichol_L(e)_[bc])
   Dolichol-20 [extracellular space] <=> Dolichol-20 [bc]

10277. EX_dolichol_L[e] (from[e] toblood) (CD4Tcells_EX_dolichol_L(e)_[bc])
   Dolichol-20 [extracellular space] <=> Dolichol-20 [bc]

10278. EX_dolichol_L[e] (from[e] toblood) (Nkcells_EX_dolichol_L(e)_[bc])
   Dolichol-20 [extracellular space] <=> Dolichol-20 [bc]

10279. EX_dolichol_L[e] (from[e] toblood) (Monocyte_EX_dolichol_L(e)_[bc])
   Dolichol-20 [extracellular space] <=> Dolichol-20 [bc]

10280. EX_dolichol_L[e] (from[e] toblood) (Platelet_EX_dolichol_L(e)_[bc])
   Dolichol-20 [extracellular space] <=> Dolichol-20 [bc]

10281. Exchange of Superoxide Anion (from[e] toblood) (Urinarybladder_EX_o2s(e)_[bc])
   Superoxide [extracellular space] => Superoxide [bc]

10282. Exchange of D-Arabitol (from[e] toblood) (Urinarybladder_EX_abt_D(e)_[bc])
   D-Arabitol [extracellular space] <=> D-Arabitol [bc]

10283. Exchange of D-Arabitol (from[e] toblood) (Thyroidgland_EX_abt_D(e)_[bc])
   D-Arabitol [extracellular space] <=> D-Arabitol [bc]

10284. Kidney_EX_abt_D(e)_[bc]
   D-Arabitol [bc] => D-Arabitol [extracellular space]

10285. Kidney_EX_abt_D(e)_[u]
   D-Arabitol [extracellular space] => D-Arabitol [compartment u]

10286. Exchange of D-Arabitol (from[e] toblood) (Nkcells_EX_abt_D(e)_[bc])
   D-Arabitol [extracellular space] <=> D-Arabitol [bc]

10287. Exchange of Carbon Dioxide (from[e] toblood) (Urinarybladder_EX_co2(e)_[bc])
   CO2 [extracellular space] => CO2 [bc]

10288. Exchange of Water (from[e] toblood) (Urinarybladder_EX_h2o(e)_[bc])
   H2O [extracellular space] <=> H2O [bc]

10289. Exchange of Sodium (from[e] toblood) (Urinarybladder_EX_na1(e)_[bc])
   Sodium [extracellular space] <=> Sodium [bc]

10290. Exchange of Oxugen (from[e] toblood) (Urinarybladder_EX_o2(e)_[bc])
   Oxygen [bc] => Oxygen [extracellular space]

10291. Exchange of Phosphate (from[e] toblood) (Urinarybladder_EX_pi(e)_[bc])
   Phosphate [extracellular space] <=> Phosphate [bc]

10292. Exchange of Ppi (from[e] toblood) (Urinarybladder_EX_ppi(e)_[bc])
   Pyrophosphate [extracellular space] <=> Pyrophosphate [bc]

10293. Exchange of Ammonia (from[e] toblood) (Urinarybladder_EX_nh4(e)_[bc])
   Ammonia [extracellular space] <=> Ammonia [bc]

10294. Exchange of Hydrogen Peroxide (from[e] toblood) (Thyroidgland_EX_h2o2(e)_[bc])
   Hydrogen peroxide [extracellular space] <=> Hydrogen peroxide [bc]

10295. Exchange of Ubiquinone (from[e] toblood) (Thyroidgland_EX_q10(e)_[bc])
   Ubiquinone-1 [extracellular space] <=> Ubiquinone-1 [bc]

10296. Exchange of Carbon Dioxide (from[e] toblood) (Thyroidgland_EX_co2(e)_[bc])
   CO2 [extracellular space] => CO2 [bc]

10297. Exchange of Water (from[e] toblood) (Thyroidgland_EX_h2o(e)_[bc])
   H2O [extracellular space] <=> H2O [bc]

10298. Exchange of Sodium (from[e] toblood) (Thyroidgland_EX_na1(e)_[bc])
   Sodium [extracellular space] <=> Sodium [bc]

10299. Exchange of Oxugen (from[e] toblood) (Thyroidgland_EX_o2(e)_[bc])
   Oxygen [bc] => Oxygen [extracellular space]

10300. Exchange of Ppi (from[e] toblood) (Thyroidgland_EX_ppi(e)_[bc])
   Pyrophosphate [extracellular space] <=> Pyrophosphate [bc]

10301. Exchange of Ammonia (from[e] toblood) (Thyroidgland_EX_nh4(e)_[bc])
   Ammonia [extracellular space] <=> Ammonia [bc]

10302. Exchange of Deoxyribose (from[e] toblood) (Thyroidgland_EX_drib(e)_[bc])
   Deoxyribose [extracellular space] <=> Deoxyribose [bc]

10303. Exchange of Deoxyribose (from[e] toblood) (Stomach_EX_drib(e)_[bc])
   Deoxyribose [extracellular space] <=> Deoxyribose [bc]

10304. Exchange of Deoxyribose (from[e] toblood) (Ovary_EX_drib(e)_[bc])
   Deoxyribose [extracellular space] <=> Deoxyribose [bc]

10305. Kidney_EX_drib(e)_[bc]
   Deoxyribose [bc] => Deoxyribose [extracellular space]

10306. Kidney_EX_drib(e)_[u]
   Deoxyribose [extracellular space] => Deoxyribose [compartment u]

10307. Transport of Deoxyribose  via Diffusion (BBB) (BBB_DRIB[CSF]upt)
   Deoxyribose [bc] => Deoxyribose [csf]

10308. Transport of Deoxyribose  via Diffusion (BBB) (BBB_DRIB[CSF]exp)
   Deoxyribose [csf] => Deoxyribose [bc]

10309. Exchange of Deoxyribose (from[e] toblood) (Uterus_EX_drib(e)_[bc])
   Deoxyribose [extracellular space] <=> Deoxyribose [bc]

10310. Scord_EX_drib(e)_[csf]
   Deoxyribose [extracellular space] <=> Deoxyribose [csf]

10311. Exchange of (S)-Glycerate (from[e] toblood) (Pthyroidgland_EX_glyc_S(e)_[bc])
   L-Glyceric acid [extracellular space] <=> L-Glyceric acid [bc]

10312. Exchange of (S)-Glycerate (frombloodto[e] (Kidney_EX_glyc_S(e)_[bc])
   L-Glyceric acid [bc] => L-Glyceric acid [extracellular space]

10313. Exchange of (S)-Glycerate (from[e] toblood) (Kidney_EX_glyc_S(e)_[u])
   L-Glyceric acid [extracellular space] => L-Glyceric acid [compartment u]

10314. Secretion of L-Glycerate (BBB) (BBB_GLYC_S[CSF]upt)
   L-Glyceric acid [bc] => L-Glyceric acid [csf]

10315. Scord_EX_glyc_S(e)_[csf]
   L-Glyceric acid [extracellular space] <=> L-Glyceric acid [csf]

10316. Secretion of L-Glycerate (BBB) (BBB_GLYC_S[CSF]exp)
   L-Glyceric acid [csf] => L-Glyceric acid [bc]

10317. Exchange of (S)-Glycerate (from[e] toblood) (Breast_EX_glyc_S(e)_[bc])
   L-Glyceric acid [extracellular space] <=> L-Glyceric acid [bc]

10318. Exchange of (S)-Glycerate (from[e] toblood) (Bcells_EX_glyc_S(e)_[bc])
   L-Glyceric acid [extracellular space] <=> L-Glyceric acid [bc]

10319. Exchange of (S)-Glycerate (from[e] toblood) (CD4Tcells_EX_glyc_S(e)_[bc])
   L-Glyceric acid [extracellular space] <=> L-Glyceric acid [bc]

10320. Exchange of (S)-Glycerate (from[e] toblood) (Nkcells_EX_glyc_S(e)_[bc])
   L-Glyceric acid [extracellular space] <=> L-Glyceric acid [bc]

10321. Exchange of (S)-Glycerate (from[e] toblood) (Monocyte_EX_glyc_S(e)_[bc])
   L-Glyceric acid [extracellular space] <=> L-Glyceric acid [bc]

10322. Exchange of Superoxide Anion (from[e] toblood) (Pthyroidgland_EX_o2s(e)_[bc])
   Superoxide [extracellular space] => Superoxide [bc]

10323. Exchange of Carbon Dioxide (from[e] toblood) (Pthyroidgland_EX_co2(e)_[bc])
   CO2 [extracellular space] => CO2 [bc]

10324. Exchange of Water (from[e] toblood) (Pthyroidgland_EX_h2o(e)_[bc])
   H2O [extracellular space] <=> H2O [bc]

10325. Exchange of Sodium (from[e] toblood) (Pthyroidgland_EX_na1(e)_[bc])
   Sodium [extracellular space] <=> Sodium [bc]

10326. Exchange of Oxugen (from[e] toblood) (Pthyroidgland_EX_o2(e)_[bc])
   Oxygen [bc] => Oxygen [extracellular space]

10327. Exchange of Phosphate (from[e] toblood) (Pthyroidgland_EX_pi(e)_[bc])
   Phosphate [extracellular space] <=> Phosphate [bc]

10328. Exchange of Ammonia (from[e] toblood) (Pthyroidgland_EX_nh4(e)_[bc])
   Ammonia [extracellular space] <=> Ammonia [bc]

10329. EX_M01111[e] (from[e] toblood) (Pthyroidgland_EX_M01111(e)_[bc])
   5-L-Gamma-Glutamyl Amino Acid [extracellular space] <=> 5-L-Gamma-Glutamyl Amino Acid [bc]

10330. EX_M01111[e] (frombloodto[e] (Kidney_EX_M01111(e)_[bc])
   5-L-Gamma-Glutamyl Amino Acid [bc] => 5-L-Gamma-Glutamyl Amino Acid [extracellular space]

10331. EX_M01111[e] (from[e] toblood) (Kidney_EX_M01111(e)_[u])
   5-L-Gamma-Glutamyl Amino Acid [extracellular space] => 5-L-Gamma-Glutamyl Amino Acid [compartment u]

10332. EX_M01111[e] (from[e] toblood) (Ovary_EX_M01111(e)_[bc])
   5-L-Gamma-Glutamyl Amino Acid [extracellular space] <=> 5-L-Gamma-Glutamyl Amino Acid [bc]

10333. Exchange of Disialyl Galactosylgloboside (Homo Sapiens) (from[e] toblood) (Stomach_EX_acnacngalgbside_hs(e)_[bc])
   Disialyl-Galactosylgloboside [extracellular space] <=> Disialyl-Galactosylgloboside [bc]

10334. Exchange of Disialyl Galactosylgloboside (Homo Sapiens) (frombloodto[e] (Kidney_EX_acnacngalgbside_hs(e)_[bc])
   Disialyl-Galactosylgloboside [bc] => Disialyl-Galactosylgloboside [extracellular space]

10335. Exchange of Disialyl Galactosylgloboside (Homo Sapiens) (from[e] toblood) (Kidney_EX_acnacngalgbside_hs(e)_[u])
   Disialyl-Galactosylgloboside [extracellular space] => Disialyl-Galactosylgloboside [compartment u]

10336. Exchange of Superoxide Anion (from[e] toblood) (Stomach_EX_o2s(e)_[bc])
   Superoxide [extracellular space] => Superoxide [bc]

10337. Exchange of Progesterone (from[e] toblood) (Stomach_EX_prgstrn(e)_[bc])
   Progesterone [extracellular space] <=> Progesterone [bc]

10338. Kidney_EX_prgstrn(e)_[bc]
   Progesterone [bc] => Progesterone [extracellular space]

10339. Kidney_EX_prgstrn(e)_[u]
   Progesterone [extracellular space] => Progesterone [compartment u]

10340. Progesterone Transport (BBB) (BBB_PRGSTRN[CSF]upt)
   Progesterone [bc] => Progesterone [csf]

10341. Progesterone Transport (BBB) (BBB_PRGSTRN[CSF]exp)
   Progesterone [csf] => Progesterone [bc]

10342. Exchange of Progesterone (from[e] toblood) (Agland_EX_prgstrn(e)_[bc])
   Progesterone [extracellular space] <=> Progesterone [bc]

10343. Exchange of Ubiquinone (from[e] toblood) (Stomach_EX_q10(e)_[bc])
   Ubiquinone-1 [extracellular space] <=> Ubiquinone-1 [bc]

10344. Exchange of 6,7-Dihydrobiopterin (from[e] toblood) (Stomach_EX_dhbpt(e)_[bc])
   4a-Carbinolamine tetrahydrobiopterin [extracellular space] <=> 4a-Carbinolamine tetrahydrobiopterin [bc]

10345. Exchange of 6,7-Dihydrobiopterin (from[e] toblood) (Breast_EX_dhbpt(e)_[bc])
   4a-Carbinolamine tetrahydrobiopterin [extracellular space] <=> 4a-Carbinolamine tetrahydrobiopterin [bc]

10346. Exchange of 6,7-Dihydrobiopterin (from[e] toblood) (Platelet_EX_dhbpt(e)_[bc])
   4a-Carbinolamine tetrahydrobiopterin [extracellular space] <=> 4a-Carbinolamine tetrahydrobiopterin [bc]

10347. Exchange of 6,7-Dihydrobiopterin (from[e] toblood) (RBC_EX_dhbpt(e)_[bc])
   4a-Carbinolamine tetrahydrobiopterin [extracellular space] <=> 4a-Carbinolamine tetrahydrobiopterin [bc]

10348. Kidney_EX_dhbpt(e)_[bc]
   4a-Carbinolamine tetrahydrobiopterin [bc] => 4a-Carbinolamine tetrahydrobiopterin [extracellular space]

10349. Kidney_EX_dhbpt(e)_[u]
   4a-Carbinolamine tetrahydrobiopterin [extracellular space] => 4a-Carbinolamine tetrahydrobiopterin [compartment u]

10350. Transport of 6,7-Dihydrobiopterin (BBB) (BBB_DHBPT[CSF]upt)
   4a-Carbinolamine tetrahydrobiopterin [bc] => 4a-Carbinolamine tetrahydrobiopterin [csf]

10351. Transport of 6,7-Dihydrobiopterin (BBB) (BBB_DHBPT[CSF]exp)
   4a-Carbinolamine tetrahydrobiopterin [csf] => 4a-Carbinolamine tetrahydrobiopterin [bc]

10352. Exchange of 6,7-Dihydrobiopterin (from[e] toblood) (Heart_EX_dhbpt(e)_[bc])
   4a-Carbinolamine tetrahydrobiopterin [extracellular space] <=> 4a-Carbinolamine tetrahydrobiopterin [bc]

10353. Exchange of 6,7-Dihydrobiopterin (from[e] toblood) (Pthyroidgland_EX_dhbpt(e)_[bc])
   4a-Carbinolamine tetrahydrobiopterin [extracellular space] <=> 4a-Carbinolamine tetrahydrobiopterin [bc]

10354. Exchange of 6,7-Dihydrobiopterin (from[e] toblood) (Uterus_EX_dhbpt(e)_[bc])
   4a-Carbinolamine tetrahydrobiopterin [extracellular space] <=> 4a-Carbinolamine tetrahydrobiopterin [bc]

10355. Exchange of 6,7-Dihydrobiopterin (from[e] toblood) (Cervix_EX_dhbpt(e)_[bc])
   4a-Carbinolamine tetrahydrobiopterin [extracellular space] <=> 4a-Carbinolamine tetrahydrobiopterin [bc]

10356. Exchange of Carbon Dioxide (from[e] toblood) (Stomach_EX_co2(e)_[bc])
   CO2 [extracellular space] => CO2 [bc]

10357. Exchange of Water (from[e] toblood) (Stomach_EX_h2o(e)_[bc])
   H2O [extracellular space] <=> H2O [bc]

10358. Exchange of Oxugen (from[e] toblood) (Stomach_EX_o2(e)_[bc])
   Oxygen [bc] => Oxygen [extracellular space]

10359. Exchange of Phosphate (from[e] toblood) (Stomach_EX_pi(e)_[bc])
   Phosphate [extracellular space] <=> Phosphate [bc]

10360. Exchange of Ppi (from[e] toblood) (Stomach_EX_ppi(e)_[bc])
   Pyrophosphate [extracellular space] <=> Pyrophosphate [bc]

10361. Exchange of Ammonia (from[e] toblood) (Stomach_EX_nh4(e)_[bc])
   Ammonia [extracellular space] <=> Ammonia [bc]

10362. Exchange of Hydrogen Peroxide (from[e] toblood) (Ovary_EX_h2o2(e)_[bc])
   Hydrogen peroxide [extracellular space] <=> Hydrogen peroxide [bc]

10363. Exchange of Ubiquinone (from[e] toblood) (Ovary_EX_q10(e)_[bc])
   Ubiquinone-1 [extracellular space] <=> Ubiquinone-1 [bc]

10364. Exchange of Core 4 (Mucin O-Glycan) (from[e] toblood) (Ovary_EX_core4(e)_[bc])
   Core 4 [extracellular space] <=> Core 4 [bc]

10365. Exchange of Core 4 (Mucin O-Glycan) (frombloodto[e] (Kidney_EX_core4(e)_[bc])
   Core 4 [bc] => Core 4 [extracellular space]

10366. Exchange of Core 4 (Mucin O-Glycan) (from[e] toblood) (Kidney_EX_core4(e)_[u])
   Core 4 [extracellular space] => Core 4 [compartment u]

10367. Exchange of Carbon Dioxide (from[e] toblood) (Ovary_EX_co2(e)_[bc])
   CO2 [extracellular space] => CO2 [bc]

10368. Exchange of Water (from[e] toblood) (Ovary_EX_h2o(e)_[bc])
   H2O [extracellular space] <=> H2O [bc]

10369. Exchange of Sodium (from[e] toblood) (Ovary_EX_na1(e)_[bc])
   Sodium [extracellular space] <=> Sodium [bc]

10370. Exchange of Oxugen (from[e] toblood) (Ovary_EX_o2(e)_[bc])
   Oxygen [bc] => Oxygen [extracellular space]

10371. Exchange of Ammonia (from[e] toblood) (Ovary_EX_nh4(e)_[bc])
   Ammonia [extracellular space] <=> Ammonia [bc]

10372. Exchange of Hydrogen Peroxide (from[e] toblood) (Uterus_EX_h2o2(e)_[bc])
   Hydrogen peroxide [extracellular space] <=> Hydrogen peroxide [bc]

10373. Exchange of Xanthosine (from[e] toblood) (Uterus_EX_xtsn(e)_[bc])
   Xanthosine [extracellular space] <=> Xanthosine [bc]

10374. Kidney_EX_xtsn(e)_[bc]
   Xanthosine [bc] => Xanthosine [extracellular space]

10375. Exchange of Xanthosine (from[e] toblood) (Kidney_EX_xtsn(e)_[u])
   Xanthosine [extracellular space] => Xanthosine [compartment u]

10376. Exchange of Xanthosine (from[e] toblood) (Liver_EX_xtsn(e)_[bc])
   Xanthosine [extracellular space] <=> Xanthosine [bc]

10377. Exchange of Xanthosine (from[e] toblood) (RBC_EX_xtsn(e)_[bc])
   Xanthosine [extracellular space] <=> Xanthosine [bc]

10378. Exchange of 9 (10)-Epome (from[e] toblood) (Uterus_EX_C14825(e)_[bc])
   "9,10-Epoxyoctadecenoic acid" [extracellular space] <=> "9,10-Epoxyoctadecenoic acid" [bc]

10379. Exchange of 9 (10)-Epome (frombloodto[e] (Pancreas_EX_C14825(e)_[bc])
   "9,10-Epoxyoctadecenoic acid" [bc] => "9,10-Epoxyoctadecenoic acid" [extracellular space]

10380. Kidney_EX_C14825(e)_[bc]
   "9,10-Epoxyoctadecenoic acid" [bc] => "9,10-Epoxyoctadecenoic acid" [extracellular space]

10381. Kidney_EX_C14825(e)_[u]
   "9,10-Epoxyoctadecenoic acid" [extracellular space] => "9,10-Epoxyoctadecenoic acid" [compartment u]

10382. Formation of 9 (10)-EpomeTransport of 9 (10)-Epome, Active TransportTransport of 9 (10)-Epome, Diffusion (BBB) (BBB_C14825[CSF]upt)
   "9,10-Epoxyoctadecenoic acid" [bc] => "9,10-Epoxyoctadecenoic acid" [csf]

10383. Formation of 9 (10)-EpomeTransport of 9 (10)-Epome, Active TransportTransport of 9 (10)-Epome, Diffusion (BBB) (BBB_C14825[CSF]exp)
   "9,10-Epoxyoctadecenoic acid" [csf] => "9,10-Epoxyoctadecenoic acid" [bc]